One subsystem of AGORA 1.03 Bacteroides ovatus SD CMC 3f, a genome-scale metabolic model of Bacteroides ovatus SD CMC 3f: 14 reactions and 17 genes.

1. arabinose-5-phosphate isomerase, EC 5.3.1.13
   D-ribulose 5-phosphate(2-) <=> D-Arabinose 5-phosphate  (cytosol)
   Genes: 702443.3.peg.4764

2. altronate hydrolase, EC 4.2.1.7
   D-Altronate => 2-Dehydro-3-deoxy-D-gluconate + H2O  (cytosol)
   Genes: 702443.3.peg.430

3. 2-dehydro-3-deoxygluconokinase, EC 2.7.1.178, 2.7.1.45
   2-Dehydro-3-deoxy-D-gluconate + ATP => 2-Dehydro-3-deoxy-D-gluconate 6-phosphate + ADP + H+  (cytosol)
   Genes: 702443.3.peg.1567 or 702443.3.peg.428

4. L-arabinose isomerase, EC 5.3.1.4, 5.3.1.5
   L-arabinose <=> L-Ribulose  (cytosol)
   Genes: 702443.3.peg.1603

5. glucuronate isomerase (D-glucuronate), EC 5.3.1.12
   D-glucuronate <=> D-Fructuronate  (cytosol)
   Genes: 702443.3.peg.4477

6. Mannonate oxidoreductase, EC 1.1.1.57
   D-Mannonate + NAD+ <=> D-Fructuronate + H+ + NADH  (cytosol)
   Genes: 702443.3.peg.2774 or 702443.3.peg.3899

7. glucuronate isomerase (D-galacturonate), EC 5.3.1.12
   D-Galacturonate <=> D-Tagaturonate  (cytosol)
   Genes: 702443.3.peg.4477

8. tagaturonate reductase, EC 1.1.1.58
   D-Altronate + NAD+ <=> H+ + NADH + D-Tagaturonate  (cytosol)
   Genes: 702443.3.peg.4475

9. D-mannonate hydrolyase, EC 4.2.1.8
   D-Mannonate => 2-Dehydro-3-deoxy-D-gluconate + H2O  (cytosol)
   Genes: 702443.3.peg.2773 or 702443.3.peg.3898

10. L-ribulose-5-phosphate 3-epimerase
   L-Ribulose 5-phosphate <=> L-Xylulose 5-phosphate  (cytosol)
   Genes: 702443.3.peg.3698

11. L-ribulose-phosphate 4-epimerase, EC 5.1.3.4
   L-Ribulose 5-phosphate <=> D-xylulose 5-phosphate(2-)  (cytosol)
   Genes: 702443.3.peg.1602

12. Rhamnulokinase
   ATP + L-xylulose <=> ADP + H+ + L-Xylulose 1-phosphate  (cytosol)
   Genes: 702443.3.peg.3056

13. UDPglucoseNAD+ oxidoreductase
   H2O + 2 NAD+ + UDPglucose <=> 3 H+ + 2 NADH + UDP-D-glucuronate  (cytosol)
   Genes: 702443.3.peg.1699 or 702443.3.peg.4471

14. xylose isomerase, EC 5.3.1.5
   aldehydo-D-xylose <=> D-xylulose  (cytosol)
   Genes: 702443.3.peg.1801

Genes: 702443.3.peg.4764, 702443.3.peg.430, 702443.3.peg.1603, 702443.3.peg.1567, 702443.3.peg.428, 702443.3.peg.4477, 702443.3.peg.2774, 702443.3.peg.3899, 702443.3.peg.2773, 702443.3.peg.3898, 702443.3.peg.3698, 702443.3.peg.1602, 702443.3.peg.3056, 702443.3.peg.4475, 702443.3.peg.1699, 702443.3.peg.4471, 702443.3.peg.1801

Subsystem: Pentose and glucuronate interconversions